A KEGG organism pathway
Organism: Corynebacterium pseudotuberculosis 48252 (Prokaryotes > Bacteria > Actinomycetota > Corynebacterium)
Derived from the reference map by orthology, which does not show that the pathway is active here.

Reaction sequence 1:
Step 1: L-Glutamate => L-Glutamyl 5-phosphate. ATP + L-Glutamate <=> ADP + L-Glutamyl 5-phosphate (R00239, EC 2.7.2.11). Catalysed by glutamate 5-kinase: CPTA_02177.
Step 2: L-Glutamyl 5-phosphate => L-Glutamate 5-semialdehyde. L-Glutamate 5-semialdehyde + Orthophosphate + NADP+ <=> L-Glutamyl 5-phosphate + NADPH + H+ (R03313, EC 1.2.1.41). Catalysed by glutamate-5-semialdehyde dehydrogenase: CPTA_02173.
Step 3: L-Glutamate 5-semialdehyde <=> (S)-1-Pyrroline-5-carboxylate. L-Glutamate 5-semialdehyde <=> (S)-1-Pyrroline-5-carboxylate + H2O (R03314). Non-enzymatic.
Step 4: (S)-1-Pyrroline-5-carboxylate <=> L-Proline. L-Proline + NADP+ <=> (S)-1-Pyrroline-5-carboxylate + NADPH + H+ (R01251, EC 1.5.1.2). Catalysed by pyrroline-5-carboxylate reductase: CPTA_00795.

Further reactions:
- (S)-1-Pyrroline-5-carboxylate <=> L-Proline. L-Proline + NAD+ <=> (S)-1-Pyrroline-5-carboxylate + NADH + H+ (R01248, EC 1.5.1.2). Catalysed by pyrroline-5-carboxylate reductase: CPTA_00795.
- L-1-Pyrroline-3-hydroxy-5-carboxylate => Hydroxyproline. Hydroxyproline + NAD+ <=> L-1-Pyrroline-3-hydroxy-5-carboxylate + NADH + H+ (R03291, EC 1.5.1.2). Catalysed by pyrroline-5-carboxylate reductase: CPTA_00795.
- L-1-Pyrroline-3-hydroxy-5-carboxylate => Hydroxyproline. Hydroxyproline + NADP+ <=> L-1-Pyrroline-3-hydroxy-5-carboxylate + NADPH + H+ (R03293, EC 1.5.1.2). Catalysed by pyrroline-5-carboxylate reductase: CPTA_00795.
- Peptide => L-Proline. Peptide + H2O <=> L-Proline + Peptide (R00135, EC 3.4.11.5). Catalysed by proline iminopeptidase: CPTA_01248.

Name of this pathway: Arginine and proline metabolism - Corynebacterium pseudotuberculosis 48252
KEGG pathway cpse00330
Class: Metabolism > Amino acid metabolism

Modules complete in this genome:
- Proline biosynthesis, glutamate => proline (M00015)
